Arginine Biosynthesis in Polaromonas sp. JS666
Subsystem of Polaromonas sp. JS666 SEED model (ModelSEED/ProjectNotebooks), a genome-scale metabolic model of Polaromonas sp. JS666. It holds 9 reactions and 14 genes.

reaction | equation | compartment | EC | gene rule | PMID
N2-Acetyl-L-ornithine:2-oxoglutarate aminotransferase | 2-Oxoglutarate + N-Acetylornithine ⇌ L-Glutamate + 2-Acetamido-5-oxopentanoate | cytosol | 2.6.1.11 | peg.457 | -
Acetyl-CoA:L-glutamate N-acetyltransferase | Acetyl-CoA + L-Glutamate → CoA + H+ + N-Acetyl-L-glutamate | cytosol | 2.3.1.1 | (peg.3105) or (peg.3677) | -
N2-Acetyl-L-ornithine:L-glutamate N-acetyltransferase | L-Glutamate + N-Acetylornithine ⇌ Ornithine + N-Acetyl-L-glutamate | cytosol | 2.3.1.35 | peg.3105 | -
Carbamoyl-phosphate:L-ornithine carbamoyltransferase | Ornithine + Carbamoylphosphate → Phosphate + 2 H+ + Citrulline | cytosol | 2.1.3.3 | peg.458 | -
L-Citrulline:L-aspartate ligase (AMP-forming) | ATP + L-Aspartate + Citrulline ⇌ PPi + AMP + L-Argininosuccinate | cytosol | 6.3.4.5 | peg.192 | -
N-(L-Argininosuccinate) arginie-lyase | L-Argininosuccinate ⇌ L-Arginine + Fumarate | cytosol | 4.3.2.1 | (peg.5101) or (peg.989) or (peg.994) | -
N2-Acetyl-L-ornithine amidohydrolase | H2O + N-Acetylornithine ⇌ Acetate + Ornithine | cytosol | 3.5.1.14 | (peg.125) or (peg.1356) or (peg.1820) or (peg.4413) | -
ATP:N-acetyl-L-glutamate 5-phosphotransferase | ATP + H+ + N-Acetyl-L-glutamate ⇌ ADP + n-acetylglutamyl-phosphate | cytosol | 2.7.2.8 | peg.2325 | -
N-Acetyl-L-glutamate-5-semialdehyde:NADP+ 5-oxidoreductase | NADPH + n-acetylglutamyl-phosphate → NADP + Phosphate + 2-Acetamido-5-oxopentanoate | cytosol | 1.2.1.38 | peg.5215 | -

Genes: peg.5101, peg.989, peg.994, peg.457, peg.3105, peg.3677, peg.5215, peg.192, peg.458, peg.125, peg.1356, peg.1820, peg.4413, peg.2325